One subsystem of Opitutus_sp_GAS368 (AuReMe/HoloInteract), a genome-scale metabolic model of Opitutus sp. GAS368: 5 reactions and 6 genes.

reaction | equation | compartment | EC | gene rule | PMID
glutamine-hydrolyzing carbamoyl-phosphate synthase small subunit | 2 ATP + L-glutamine + hydrogencarbonate + H2O => L-glutamate + carbamoyl phosphate + 2 ADP + phosphate + 2 H+ | cytosol | - | (BLU29_RS05805) or (BLU29_RS05240) | -
aspartate carbamoyltransferase catalytic subunit | L-aspartate + carbamoyl phosphate <=> H+ + N-carbamoyl-L-aspartate + phosphate | cytosol | - | BLU29_RS00530 | -
dihydroorotase | (S)-dihydroorotate + H2O <=> H+ + N-carbamoyl-L-aspartate | cytosol | - | BLU29_RS00535 | -
orotate phosphoribosyltransferase | orotidine 5'-phosphate + diphosphate <=> 5-phospho-α-D-ribose 1-diphosphate + orotate | cytosol | - | BLU29_RS12325 | -
orotidine-5'-phosphate decarboxylase | H+ + orotidine 5'-phosphate => CO2 + UMP | cytosol | - | BLU29_RS11095 | -

Genes: BLU29_RS00530, BLU29_RS05805, BLU29_RS05240, BLU29_RS00535, BLU29_RS12325, BLU29_RS11095

Subsystem: UMP biosynthesis III